Metabolic pathways - Janibacter zhangyanbonis G349
KEGG pathway jzh01100
Organism: Janibacter zhangyanbonis G349
Genes are placed on KEGG's reference pathway by orthology. The organism may not use every step.
Only part of this genome's gene assignments is listed here.
Class: Pathway map

UDP-GlcNAc biosynthesis, prokaryotes, Fru-6P => UDP-GlcNAc (module M00909, complete in this genome):
1. D-Fructose 6-phosphate <=> D-Glucosamine 6-phosphate. Reaction R00768.
2. D-Glucosamine 6-phosphate <=> alpha-D-Glucosamine 1-phosphate. Reaction R02060.
3. alpha-D-Glucosamine 1-phosphate <=> N-Acetyl-alpha-D-glucosamine 1-phosphate. Acetyl-CoA + alpha-D-Glucosamine 1-phosphate <=> CoA + N-Acetyl-alpha-D-glucosamine 1-phosphate (R05332, EC 2.3.1.157). Catalysed by bifunctional UDP-N-acetylglucosamine pyrophosphorylase / glucosamine-1-phosphate N-acetyltransferase: glmU (ACQBJO_13115).
4. N-Acetyl-alpha-D-glucosamine 1-phosphate <=> UDP-N-acetyl-alpha-D-glucosamine. UTP + N-Acetyl-alpha-D-glucosamine 1-phosphate <=> Diphosphate + UDP-N-acetyl-alpha-D-glucosamine (R00416, EC 2.7.7.23). Catalysed by bifunctional UDP-N-acetylglucosamine pyrophosphorylase / glucosamine-1-phosphate N-acetyltransferase: glmU.

Glycine cleavage system (module M00621, partly present):
1. Glycine + Lipoylprotein <=> [Protein]-S8-aminomethyldihydrolipoyllysine + CO2. Reaction R03425.
2. [Protein]-S8-aminomethyldihydrolipoyllysine + Tetrahydrofolate <=> Dihydrolipoylprotein + 5,10-Methylenetetrahydrofolate + Ammonia (R04125, EC 2.1.2.10). Catalysed by glycine cleavage system T protein (aminomethyltransferase): gcvT (ACQBJO_07030).
3. Dihydrolipoylprotein <=> Lipoylprotein. Dihydrolipoylprotein + NAD+ <=> Lipoylprotein + NADH + H+ (R03815, EC 1.8.1.4). Catalysed by dihydrolipoyl dehydrogenase: lpdA (ACQBJO_10910).
4. From the substrate of step 2: Glycine + Tetrahydrofolate <=> Ammonia + 5,10-Methylenetetrahydrofolate. Glycine + Tetrahydrofolate + NAD+ <=> 5,10-Methylenetetrahydrofolate + Ammonia + CO2 + NADH + H+ (R01221, EC 1.4.1.27). Catalysed by dihydrolipoyl dehydrogenase: lpdA; glycine cleavage system T protein (aminomethyltransferase): gcvT.

Further reactions:
- (R)-Methylmalonyl-CoA <=> Succinyl-CoA (R00833, EC 5.4.99.2). Catalysed by methylmalonyl-CoA mutase: scpA (ACQBJO_03330).
- Fumarate <=> (S)-Malate. (S)-Malate <=> Fumarate + H2O (R01082, EC 4.2.1.2). Catalysed by fumarate hydratase, class II: fumC (ACQBJO_15960).
- Succinate <=> Succinyl-CoA. ATP + Succinate + CoA <=> ADP + Orthophosphate + Succinyl-CoA (R00405, EC 6.2.1.5). Catalysed by succinyl-CoA synthetase alpha subunit: sucD (ACQBJO_12495); succinyl-CoA synthetase beta subunit: sucC (ACQBJO_12500).
- L-Methionine <=> S-Adenosyl-L-methionine. Orthophosphate + Diphosphate + S-Adenosyl-L-methionine <=> ATP + L-Methionine + H2O (R00177, EC 2.5.1.6). Catalysed by S-adenosylmethionine synthetase: metK (ACQBJO_09510).
- 5'-Phosphoribosyl-N-formylglycinamide <=> 2-(Formamido)-N1-(5'-phosphoribosyl)acetamidine. ATP + 5'-Phosphoribosyl-N-formylglycinamide + L-Glutamine + H2O <=> ADP + Orthophosphate + 2-(Formamido)-N1-(5'-phosphoribosyl)acetamidine + L-Glutamate (R04463, EC 6.3.5.3). Catalysed by phosphoribosylformylglycinamidine synthase subunit PurL: purL (ACQBJO_01280).
- 2-(Formamido)-N1-(5'-phosphoribosyl)acetamidine <=> Aminoimidazole ribotide. ATP + 2-(Formamido)-N1-(5'-phosphoribosyl)acetamidine <=> ADP + Orthophosphate + Aminoimidazole ribotide (R04208, EC 6.3.3.1). Catalysed by phosphoribosylformylglycinamidine cyclo-ligase: purM (ACQBJO_01340).
- Phosphoenolpyruvate <=> Pyruvate. ATP + Pyruvate <=> ADP + Phosphoenolpyruvate (R00200, EC 2.7.1.40). Catalysed by pyruvate kinase: pyk (ACQBJO_09375).
- L-Glutamate <=> L-Glutamyl-tRNA(Glu). tRNA(Glu) + L-Glutamate + ATP <=> L-Glutamyl-tRNA(Glu) + Diphosphate + AMP (R05578, EC 6.1.1.17). Catalysed by glutamyl-tRNA synthetase: gltX (ACQBJO_05290).
- (2S,4S)-4-Hydroxy-2,3,4,5-tetrahydrodipicolinate <=> 2,3,4,5-Tetrahydrodipicolinate. 2,3,4,5-Tetrahydrodipicolinate + NAD+ + H2O <=> (2S,4S)-4-Hydroxy-2,3,4,5-tetrahydrodipicolinate + NADH + H+ (R04198, EC 1.17.1.8). Catalysed by 4-hydroxy-tetrahydrodipicolinate reductase: dapB (ACQBJO_10885).
- (2S,4S)-4-Hydroxy-2,3,4,5-tetrahydrodipicolinate <=> 2,3,4,5-Tetrahydrodipicolinate. 2,3,4,5-Tetrahydrodipicolinate + NADP+ + H2O <=> (2S,4S)-4-Hydroxy-2,3,4,5-tetrahydrodipicolinate + NADPH + H+ (R04199, EC 1.17.1.8). Catalysed by 4-hydroxy-tetrahydrodipicolinate reductase: dapB.
- 2,3,4,5-Tetrahydrodipicolinate <=> N-Succinyl-2-L-amino-6-oxoheptanedioate. Succinyl-CoA + 2,3,4,5-Tetrahydrodipicolinate + H2O <=> CoA + N-Succinyl-2-L-amino-6-oxoheptanedioate (R04365, EC 2.3.1.117). Catalysed by 2,3,4,5-tetrahydropyridine-2,6-dicarboxylate N-succinyltransferase: dapD (ACQBJO_03855).
- 4-Methyl-2-oxopentanoate + Thiamin diphosphate <=> 3-Methyl-1-hydroxybutyl-ThPP + CO2 (R07601, EC 1.2.4.4). Catalysed by 2-oxoisovalerate dehydrogenase E1 component subunit alpha: pdhA (ACQBJO_14905).
- 3-Methyl-1-hydroxybutyl-ThPP + Enzyme N6-(lipoyl)lysine <=> [Dihydrolipoyllysine-residue (2-methylpropanoyl)transferase] S-(3-methylbutanoyl)dihydrolipoyllysine + Thiamin diphosphate (R07602, EC 1.2.4.4). Catalysed by 2-oxoisovalerate dehydrogenase E1 component subunit alpha: pdhA.
- Enzyme N6-(dihydrolipoyl)lysine <=> Enzyme N6-(lipoyl)lysine. Enzyme N6-(dihydrolipoyl)lysine + NAD+ <=> Enzyme N6-(lipoyl)lysine + NADH + H+ (R07618, EC 1.8.1.4). Catalysed by dihydrolipoyl dehydrogenase: lpdA.
- 2-C-Methyl-D-erythritol 2,4-cyclodiphosphate <=> 1-Hydroxy-2-methyl-2-butenyl 4-diphosphate. 2-C-Methyl-D-erythritol 2,4-cyclodiphosphate + 2 Reduced ferredoxin <=> 1-Hydroxy-2-methyl-2-butenyl 4-diphosphate + H2O + 2 Oxidized ferredoxin (R08689, EC 1.17.7.1). Catalysed by (E)-4-hydroxy-3-methylbut-2-enyl-diphosphate synthase: ispG (ACQBJO_05815).
- 2-C-Methyl-D-erythritol 2,4-cyclodiphosphate <=> 1-Hydroxy-2-methyl-2-butenyl 4-diphosphate. 1-Hydroxy-2-methyl-2-butenyl 4-diphosphate + H2O + Oxidized flavodoxin <=> 2-C-Methyl-D-erythritol 2,4-cyclodiphosphate + Reduced flavodoxin (R10859, EC 1.17.7.3). Catalysed by (E)-4-hydroxy-3-methylbut-2-enyl-diphosphate synthase: ispG.
- L-Citrulline + L-Aspartate <=> N-(L-Arginino)succinate. ATP + L-Citrulline + L-Aspartate <=> AMP + Diphosphate + N-(L-Arginino)succinate (R01954, EC 6.3.4.5). Catalysed by argininosuccinate synthase: argG (ACQBJO_10130).
- Acetate <=> Acetyl-CoA. ATP + Acetate + CoA <=> AMP + Diphosphate + Acetyl-CoA (R00235, EC 6.2.1.1). Catalysed by acetyl-CoA synthetase: acs (ACQBJO_14130).
- Orotate + 5-Phospho-alpha-D-ribose 1-diphosphate <=> Orotidine 5'-phosphate. Orotidine 5'-phosphate + Diphosphate <=> Orotate + 5-Phospho-alpha-D-ribose 1-diphosphate (R01870, EC 2.4.2.10). Catalysed by orotate phosphoribosyltransferase: pyrE (ACQBJO_15305).
- Urocanate <=> 4-Imidazolone-5-propanoate. 4-Imidazolone-5-propanoate <=> Urocanate + H2O (R02914, EC 4.2.1.49). Catalysed by urocanate hydratase: hutU (ACQBJO_03510).
- dTMP <=> dTDP. ATP + dTMP <=> ADP + dTDP (R02094, EC 2.7.4.9). Catalysed by dTMP kinase: tmk (ACQBJO_13855).
- Xanthosine 5'-phosphate <=> GMP. ATP + Xanthosine 5'-phosphate + Ammonia <=> AMP + Diphosphate + GMP (R01230, EC 6.3.5.2). Catalysed by GMP synthase (glutamine-hydrolysing): guaA (ACQBJO_12625).
- Xanthosine 5'-phosphate <=> GMP. ATP + Xanthosine 5'-phosphate + L-Glutamine + H2O <=> AMP + Diphosphate + GMP + L-Glutamate (R01231, EC 6.3.5.2). Catalysed by GMP synthase (glutamine-hydrolysing): guaA.
- Sulfate <=> Adenylyl sulfate. ATP + Sulfate <=> Diphosphate + Adenylyl sulfate (R00529, EC 2.7.7.4). Catalysed by sulfate adenylyltransferase subunit 2: cysD (ACQBJO_04400).
- alpha-D-Glucose 6-phosphate <=> D-Glucose 1-phosphate. D-Glucose 1-phosphate <=> alpha-D-Glucose 6-phosphate (R00959, EC 5.4.2.2). Catalysed by phosphoglucomutase: pgm (ACQBJO_15150).
- Starch <=> D-Glucose 1-phosphate. Starch + Orthophosphate <=> Amylose + D-Glucose 1-phosphate (R02111, EC 2.4.1.1). Catalysed by 4-alpha-glucanotransferase: malQ (ACQBJO_03725).
- D-Glucose 1-phosphate <=> D-Glucose 6-phosphate (R08639, EC 5.4.2.2). Catalysed by phosphoglucomutase: pgm.
- Ubiquinone + NADH + H+ => Ubiquinol + NAD+. Ubiquinone + NADH + H+ + 4 H+ <=> Ubiquinol + NAD+ + 4 H+ (R11945, EC 7.1.1.2). Catalysed by NADH-quinone oxidoreductase subunit F: nuoF (ACQBJO_02720).
- D-Ribose 5-phosphate + D-Glyceraldehyde 3-phosphate + L-Glutamine <=> Pyridoxal phosphate. D-Ribose 5-phosphate + D-Glyceraldehyde 3-phosphate + L-Glutamine <=> Pyridoxal phosphate + L-Glutamate + 3 H2O + Orthophosphate (R10089, EC 4.3.3.6). Catalysed by pyridoxal 5'-phosphate synthase pdxS subunit: pdxS (ACQBJO_07815).
- 2-Oxoadipate <=> Glutaryl-CoA. 2-Oxoadipate + CoA + NAD+ <=> Glutaryl-CoA + CO2 + NADH + H+ (R01933, EC 1.2.1.-). Catalysed by dihydrolipoyl dehydrogenase: lpdA.
- Acetate <=> Acetyl adenylate. ATP + Acetate <=> Diphosphate + Acetyl adenylate (R00316, EC 6.2.1.1). Catalysed by acetyl-CoA synthetase: acs.
- Acetyl adenylate <=> Acetyl-CoA. Acetyl adenylate + CoA <=> AMP + Acetyl-CoA (R00236, EC 6.2.1.1). Catalysed by acetyl-CoA synthetase: acs.
- Pyruvate <=> Acetyl-CoA. Pyruvate + CoA + NAD+ <=> Acetyl-CoA + CO2 + NADH + H+ (R00209, EC 1.2.1.104). Catalysed by dihydrolipoyl dehydrogenase: lpdA.
- Phosphoenolpyruvate <=> Pyruvate. Nucleoside triphosphate + Pyruvate <=> NDP + Phosphoenolpyruvate (R02320, EC 2.7.1.40). Catalysed by pyruvate kinase: pyk.
- 2-Oxoglutarate <=> Succinyl-CoA. 2-Oxoglutarate + CoA + NAD+ <=> Succinyl-CoA + CO2 + NADH + H+ (R08549, EC 1.2.1.105). Catalysed by dihydrolipoyl dehydrogenase: lpdA.
- Itaconate <=> Itaconyl-CoA. ATP + Itaconate + CoA <=> ADP + Orthophosphate + Itaconyl-CoA (R02404, EC 6.2.1.5). Catalysed by succinyl-CoA synthetase alpha subunit: sucD; succinyl-CoA synthetase beta subunit: sucC.
- GDP <=> GTP. GTP + Pyruvate <=> GDP + Phosphoenolpyruvate (R00430, EC 2.7.1.40). Catalysed by pyruvate kinase: pyk.
- Guanine <=> GMP. GMP + Diphosphate <=> Guanine + 5-Phospho-alpha-D-ribose 1-diphosphate (R01229, EC 2.4.2.8). Catalysed by hypoxanthine phosphoribosyltransferase: hpt (ACQBJO_13695).
- Xanthine <=> Xanthosine 5'-phosphate. Xanthosine 5'-phosphate + Diphosphate <=> Xanthine + 5-Phospho-alpha-D-ribose 1-diphosphate (R02142, EC 2.4.2.8). Catalysed by hypoxanthine phosphoribosyltransferase: hpt.
- Tetrahydrofolate <=> 10-Formyltetrahydrofolate. 10-Formyltetrahydrofolate + H2O <=> Formate + Tetrahydrofolate (R00944, EC 3.5.1.10). Catalysed by formyltetrahydrofolate deformylase: purU (ACQBJO_05685).
- dATP <=> dADP. dATP + Pyruvate <=> dADP + Phosphoenolpyruvate (R01138, EC 2.7.1.40). Catalysed by pyruvate kinase: pyk.
- IMP <=> Hypoxanthine. IMP + Diphosphate <=> Hypoxanthine + 5-Phospho-alpha-D-ribose 1-diphosphate (R01132, EC 2.4.2.8). Catalysed by hypoxanthine phosphoribosyltransferase: hpt.
- 3-Methyl-2-oxobutanoic acid <=> [Dihydrolipoyllysine-residue (2-methylpropanoyl)transferase] S-(2-methylpropanoyl)dihydrolipoyllysine. 3-Methyl-2-oxobutanoic acid + Enzyme N6-(lipoyl)lysine <=> [Dihydrolipoyllysine-residue (2-methylpropanoyl)transferase] S-(2-methylpropanoyl)dihydrolipoyllysine + CO2 (R01701, EC 1.2.4.4). Catalysed by 2-oxoisovalerate dehydrogenase E1 component subunit alpha: pdhA.
- 2-Oxobutanoate <=> 2-(alpha-Hydroxypropyl)thiamine diphosphate. 2-Oxobutanoate + Thiamin diphosphate <=> 2-(alpha-Hydroxypropyl)thiamine diphosphate + CO2 (R10996, EC 1.2.4.4). Catalysed by 2-oxoisovalerate dehydrogenase E1 component subunit alpha: pdhA.
- 2-(alpha-Hydroxypropyl)thiamine diphosphate <=> Enzyme N6-(S-propyldihydrolipoyl)lysine. 2-(alpha-Hydroxypropyl)thiamine diphosphate + Enzyme N6-(lipoyl)lysine <=> Enzyme N6-(S-propyldihydrolipoyl)lysine + Thiamin diphosphate (R10997, EC 1.2.4.4). Catalysed by 2-oxoisovalerate dehydrogenase E1 component subunit alpha: pdhA.
- (S)-3-Methyl-2-oxopentanoic acid <=> [Dihydrolipoyllysine-residue (2-methylpropanoyl)transferase] S-(2-methylbutanoyl)dihydrolipoyllysine. (S)-3-Methyl-2-oxopentanoic acid + Enzyme N6-(lipoyl)lysine <=> [Dihydrolipoyllysine-residue (2-methylpropanoyl)transferase] S-(2-methylbutanoyl)dihydrolipoyllysine + CO2 (R04225, EC 1.2.4.4). Catalysed by 2-oxoisovalerate dehydrogenase E1 component subunit alpha: pdhA.
- dUDP <=> dUMP. ATP + dUMP <=> ADP + dUDP (R02098, EC 2.7.4.9). Catalysed by dTMP kinase: tmk.
- alpha-D-Ribose 1-phosphate <=> D-Ribose 5-phosphate (R01057, EC 5.4.2.2). Catalysed by phosphoglucomutase: pgm.
- dGDP <=> dGTP. dGTP + Pyruvate <=> dGDP + Phosphoenolpyruvate (R01858, EC 2.7.1.40). Catalysed by pyruvate kinase: pyk.
- Links Enzyme N6-(lipoyl)lysine + 4-Methyl-2-oxopentanoate and [Dihydrolipoyllysine-residue (2-methylpropanoyl)transferase] S-(3-methylbutanoyl)dihydrolipoyllysine. 4-Methyl-2-oxopentanoate + Enzyme N6-(lipoyl)lysine <=> [Dihydrolipoyllysine-residue (2-methylpropanoyl)transferase] S-(3-methylbutanoyl)dihydrolipoyllysine + CO2 (R01702, EC 1.2.4.4). Catalysed by 2-oxoisovalerate dehydrogenase E1 component subunit alpha: pdhA.
- Maltose <=> D-Glucose. Amylose + n D-Glucose <=> n Maltose (R05196, EC 2.4.1.25). Catalysed by 4-alpha-glucanotransferase: malQ.
- Propanoate <=> Propanoyl-CoA. ATP + Propanoate + CoA <=> AMP + Diphosphate + Propanoyl-CoA (R00925, EC 6.2.1.1). Catalysed by acetyl-CoA synthetase: acs.
- Glutaminyl-tRNA <=> L-Glutamyl-tRNA(Gln). Glutaminyl-tRNA + L-Glutamate + Orthophosphate + ADP <=> L-Glutamyl-tRNA(Gln) + L-Glutamine + ATP + H2O (R03905, EC 6.3.5.7). Catalysed by aspartyl-tRNA(Asn)/glutamyl-tRNA(Gln) amidotransferase subunit B: gatB (ACQBJO_05095).

Other genes on the map:
- atpA (ACQBJO_04680): F-type H+/Na+-transporting ATPase subunit alpha [K02111; EC 7.1.2.2, 7.2.2.1]
- atpD (ACQBJO_04690): F-type H+/Na+-transporting ATPase subunit beta [K02112; EC 7.1.2.2, 7.2.2.1]
- qcrA (ACQBJO_07140): quinol---cytochrome c reductase iron-sulfur subunit [K03890; EC 7.1.1.8]

Modules complete in this genome:
- NADH:quinone oxidoreductase, prokaryotes (M00144)
- Cytochrome bc1 complex respiratory unit (M00151)
- UDP-GlcNAc biosynthesis, prokaryotes, Fru-6P => UDP-GlcNAc (M00909)
- UDP-MurNAc biosynthesis, Fru-6P => UDP-MurNAc (M00995)
